blankName (QuantitativeBiology/ai-hackathon-humangem): Beta oxidation of phytanic acid (peroxisomal)
Organism: Homo sapiens
20 reactions and 13 genes.

1. Phytanate:CoA ligase (AMP-forming) (MAR03480), EC 6.2.1.24, 6.2.1.3
   ATP + CoA + (3R)-phytanic acid -> AMP + (3R)-phytanoyl-CoA + PPi  (cytosol)
   Genes: SLC27A2
   Evidence: PMID 11356164, 11356164

2. Phytanate:CoA ligase (AMP-forming) (MAR03482), EC 6.2.1.24
   ATP + CoA + (3R)-phytanic acid -> AMP + (3R)-phytanoyl-CoA + PPi  (peroxisome)
   Genes: SLC27A2
   Evidence: PMID 11356164, 11356164, 10198260, 11591435

3. phytanoyl-CoA, 2-oxoglutarate:oxygen oxidoreductase (2-hydroxylating) (MAR03484), EC 1.14.11.18
   AKG + O2 + (3R)-phytanoyl-CoA -> (3R)-2-hydroxyphytanoyl-CoA + CO2 + succinate  (peroxisome)
   Genes: PHYH
   Evidence: PMID 8954107, 8954107, 16186124, 11555634

4. MAR03486, EC 4.1.-.-
   (3R)-2-hydroxyphytanoyl-CoA -> formyl-CoA + (2R)-pristanal  (peroxisome)
   Genes: HACL1
   Evidence: PMID 10468558, 10468558, 9166898

5. MAR03488, EC 1.14.11.18
   H2O + NAD+ + (2R)-pristanal -> (2R)-pristanic acid + 2 H+ + NADH  (peroxisome)
   Genes: PHYH
   Evidence: PMID 9662422, 9662422, 11356164, 11356164

6. MAR03493, EC 6.2.1.-
   (2R)-pristanic acid + ATP + CoA -> (2R)-pristanoyl-CoA + AMP + PPi  (peroxisome)
   Genes: SLC27A2
   Evidence: PMID 11356164, 11356164, 10198260

7. MAR03491, EC 5.1.99.4
   (2R)-pristanoyl-CoA <-> (2S)-pristanoyl-CoA  (peroxisome)
   Genes: AMACR
   Evidence: PMID 11060344, 11060359, 7649182

8. MAR03498, EC 1.3.3.6
   (2S)-pristanoyl-CoA + FAD -> FADH2 + trans-2,3-dehydropristanoyl-CoA  (peroxisome)
   Genes: ACOX3 or ACOX1
   Evidence: PMID 11356164, 9271077, 11356164, 8387517, 8943006, 15599942

9. MAR03501, EC 4.2.1.17
   H2O + trans-2,3-dehydropristanoyl-CoA -> 3-hydroxypristanoyl-CoA  (peroxisome)
   Genes: HADHA and EHHADH and ECI1 and ECI2
   Evidence: PMID 11060359, 16385454, 8902629, 9089413

10. MAR03503, EC 1.1.1.35, 1.1.1.211
   3-hydroxypristanoyl-CoA + NAD+ -> 3-ketopristanoyl-CoA + H+ + NADH  (peroxisome)
   Genes: ACAA1 and EHHADH and HSD17B4
   Evidence: PMID 11060359, 16385454, 8902629, 9089413

11. 4,8,12-trimethyltridecanoyl-CoA:propanoyl-CoA C2-4,8,12-trimethyltridecanoyltransferase (MAR03505), EC 2.3.1.154
   3-ketopristanoyl-CoA + CoA -> 4,8,12-trimethyltridecanoyl-CoA + propanoyl-CoA  (peroxisome)
   Genes: ACAA1 and MYO5B
   Evidence: PMID 10706581, 16685654

12. MAR03506, EC 1.3.3.6
   4,8,12-trimethyltridecanoyl-CoA + FAD -> (4R,8R,12R)-trimethyl-(2E)-tridecenoyl-CoA + FADH2  (peroxisome)
   Genes: ACOX3 or ACOX1
   Evidence: PMID 11356164, 9271077, 11356164, 9271077, 9469587

13. MAR03508, EC 4.2.1.17
   (4R,8R,12R)-trimethyl-(2E)-tridecenoyl-CoA + H2O -> 3(R)-hydroxy-(4R,8R,12R)-trimethyl-tridecanoyl-CoA  (peroxisome)
   Genes: HADHA and EHHADH and ECI1 and ECI2
   Evidence: PMID 11060359, 11060359

14. MAR03509, EC 1.1.1.35, 1.1.1.211
   3(R)-hydroxy-(4R,8R,12R)-trimethyl-tridecanoyl-CoA + NAD+ -> 3-oxo-(4R,8R,12R)-trimethyl-tridecanoyl-CoA + H+ + NADH  (peroxisome)
   Genes: ACAA1 and EHHADH and HSD17B4
   Evidence: PMID 11060359, 11060359

15. MAR03510, EC 2.3.1.16
   3-oxo-(4R,8R,12R)-trimethyl-tridecanoyl-CoA + CoA -> (2R,6R,10R)-trimethyl-hendecanoyl-CoA + acetyl-CoA  (peroxisome)
   Genes: ACAA1 and MYO5B
   Evidence: PMID 11060359, 11060359

16. MAR03511, EC 5.1.99.4
   (2R,6R,10R)-trimethyl-hendecanoyl-CoA -> (2S,6R,10R)-trimethyl-hendecanoyl-CoA  (peroxisome)
   Genes: AMACR
   Evidence: PMID 11060359, 11060359

17. MAR03512, EC 1.3.3.6
   (2S,6R,10R)-trimethyl-hendecanoyl-CoA + FAD -> (2S,6R,10R)-trimethyl-(2E)-hendecenoyl-CoA + FADH2  (peroxisome)
   Genes: ACOX3 or ACOX1
   Evidence: PMID 11356164, 9271077, 11356164, 9271077

18. MAR03513, EC 4.2.1.17
   (2S,6R,10R)-trimethyl-(2E)-hendecenoyl-CoA + H2O -> 3(R)-hydroxy-(2S,6R,10)-trimethyl-hendecanoyl-CoA  (peroxisome)
   Genes: HADHA and EHHADH and ECI1 and ECI2
   Evidence: PMID 11060359, 11060359

19. MAR03514, EC 1.1.1.35, 1.1.1.211
   3(R)-hydroxy-(2S,6R,10)-trimethyl-hendecanoyl-CoA + NAD+ -> 3-oxo-(2S,6R,10R)-trimethyl-hendecanoyl-CoA + H+ + NADH  (peroxisome)
   Genes: ACAA1 and EHHADH and HSD17B4
   Evidence: PMID 11060359, 11060359

20. MAR03515, EC 2.3.1.154
   3-oxo-(2S,6R,10R)-trimethyl-hendecanoyl-CoA + CoA -> 4(R),8-dimethyl-nonanoyl-CoA + propanoyl-CoA  (peroxisome)
   Genes: ACAA1 and MYO5B
   Evidence: PMID 11060359, 11060359